Generated by homology with MetaCyc database (JunGeng/Microbiota-D3): pyrimidine deoxyribonucleosides degradation
Organism: Streptococcus salivarius
3 reactions and 2 genes.

1. 2'-deoxycytidine deaminase (CYTIDEAM-RXN), EC 3.5.4.5
   2'-deoxycytidine + H+ + H2O => ammonium + 2'-deoxyuridine  (system)
   Genes: WP_021144038.1

2. uracil phosphorylase;2'-deoxyuridine phosphorylase (URA-PHOSPH-RXN), EC 2.4.2.3, 2.4.2.2
   2'-deoxyuridine + phosphate <=> 2-deoxy-alpha-D-ribose 1-phosphate + uracil  (system)
   Genes: WP_014634600.1

3. thymidine phosphorylase (THYM-PHOSPH-RXN), EC 2.4.2.2, 2.4.2.4
   phosphate + thymidine <=> 2-deoxy-alpha-D-ribose 1-phosphate + thymine  (system)
   Genes: WP_014634600.1

Genes: WP_021144038.1, WP_014634600.1